Inositol phosphate metabolism in Liberibacter solanacearum (strain CLso-ZC1)
Subsystem of Path2Models BMID000000140591, a genome-scale metabolic model of Liberibacter solanacearum (strain CLso-ZC1). It holds 5 reactions and 6 genes.
The model assigns no subsystems; reactions are grouped by the KEGG pathway of their KEGG reaction, so a group may be only a fragment of its pathway. Arrows are two-way because the pipeline did not curate directions.

- glycerone phosphate ⇌ D-glyceraldehyde 3-phosphate in the intracellular. D-glyceraldehyde-3-phosphate aldose-ketose-isomerase (EC 5.3.1.1), encoded by tpiA or MetaCyc_GHHM_908_MONOMER.
- H2O + 1D-myo-inositol 4-phosphate(2-) ⇌ myo-inositol + phosphate in the intracellular. 1D-myo-Inositol 4-phosphate phosphohydrolase (EC 3.1.3.25), encoded by CKC_RS02135 or CKC_RS04890.
- H2O + 1D-myo-inositol 3-phosphate(2-) ⇌ myo-inositol + phosphate in the intracellular. 1D-myo-Inositol 3-phosphate phosphohydrolase (EC 3.1.3.25), encoded by CKC_RS02135 or CKC_RS04890 or MetaCyc_GHHM_455_MONOMER or MetaCyc_GHHM_1056_MONOMER.
- H2O + 1D-myo-inositol 1-phosphate(2-) ⇌ myo-inositol + phosphate in the intracellular. 1D-myo-Inositol 1-phosphate phosphohydrolase (EC 3.1.3.25), encoded by CKC_RS02135 or CKC_RS04890 or MetaCyc_GHHM_455_MONOMER.
- beta-D-glucose 6-phosphate(2-) ⇌ 1D-myo-inositol 3-phosphate(2-) in the intracellular. 1D-myo-inositol-3-phosphate lyase (isomerizing) (EC 5.5.1.4), no gene assigned.

Genes: tpiA, MetaCyc_GHHM_908_MONOMER, CKC_RS02135, CKC_RS04890, MetaCyc_GHHM_455_MONOMER, MetaCyc_GHHM_1056_MONOMER